Pyrimidine metabolism in Elusimicrobium minutum Pei191
Subsystem of KBase model GCF_000020145.1, a genome-scale metabolic model of Elusimicrobium minutum Pei191. It holds 34 reactions and 26 genes.
The model file names no subsystems; reactions are grouped by the subsystem or pathway that their identifiers have in BiGG, VMH, KEGG or MetaCyc, so a group may be only a fragment of its pathway.

1. ATP:CMP phosphotransferase (rxn00364_c0), EC 2.7.4.14, 2.7.4.25
   ATP + CMP + H+ ⇌ ADP + CDP  (cytosol)
   Genes: EMIN_RS02820

2. ATP:CDP phosphotransferase (rxn00409_c0), EC 2.7.4.6
   ATP + CDP ⇌ ADP + CTP  (cytosol)
   Genes: EMIN_RS07795

3. 2'-Deoxyuridine 5'-triphosphate:oxydized-thioredoxin 2'-oxidoreductase (rxn05235_c0), EC 1.17.4.2
   CTP + trdrd → H2O + dCTP + trdox  (cytosol)
   Genes: EMIN_RS06050 and EMIN_RS05390 and EMIN_RS06055 and EMIN_RS05385

4. ATP:dCDP phosphotransferase (rxn01673_c0), EC 2.7.4.6
   ATP + dCDP ⇌ ADP + dCTP  (cytosol)
   Genes: EMIN_RS07795

5. NADPH:oxidized-thioredoxin oxidoreductase (rxn05289_c0), EC 1.6.4.5, 1.8.1.9
   NADPH + H+ + trdox ⇌ NADP + trdrd  (cytosol)
   Genes: EMIN_RS03110

6. 2'-Deoxyuridine 5'-triphosphate:oxydized-thioredoxin 2'-oxidoreductase (rxn05236_c0), EC 1.17.4.2
   UTP + trdrd → H2O + dUTP + trdox  (cytosol)
   Genes: EMIN_RS06050 and EMIN_RS05390 and EMIN_RS06055 and EMIN_RS05385

7. ATP:dUDP phosphotransferase (rxn01678_c0), EC 2.7.4.6
   ATP + dUDP ⇌ ADP + dUTP  (cytosol)
   Genes: EMIN_RS07795

8. dUTP nucleotidohydrolase (rxn01519_c0), EC 3.6.1.19, 3.6.1.23
   H2O + dUTP → PPi + 2 H+ + dUMP  (cytosol)
   Genes: EMIN_RS02870

9. ATP:deoxyuridine 5'-phosphotransferase (rxn01518_c0), EC 2.7.1.21
   ATP + Deoxyuridine ⇌ ADP + H+ + dUMP  (cytosol)
   Genes: EMIN_RS05210

10. 2'-Deoxyuridine 5'-monophosphate phosphohydrolase (rxn01521_c0), EC 3.1.3.5
   H2O + dUMP → Phosphate + Deoxyuridine  (cytosol)
   Genes: EMIN_RS07515 and EMIN_RS07510 and EMIN_RS05275

11. deoxyuridine:orthophosphate 2-deoxy-D-ribosyltransferase (rxn01799_c0), EC 2.4.2.1, 2.4.2.23, 2.4.2.3
   Phosphate + Deoxyuridine ⇌ Uracil + deoxyribose-1-phosphate  (cytosol)
   Genes: EMIN_RS03250

12. uracil hydro-lyase (adding D-ribose 5-phosphate;pseudouridine-5'-phosphate-forming) (rxn00776_c0), EC 3.2.-.-, 4.2.1.70
   Uracil + ribose-5-phosphate → H2O + Pseudouridine 5'-phosphate  (cytosol)
   Genes: EMIN_RS03480 or EMIN_RS01925

13. UMP:diphosphate phospho-alpha-D-ribosyltransferase (rxn00711_c0), EC 2.4.2.9
   Uracil + PRPP → PPi + H+ + UMP  (cytosol)
   Genes: EMIN_RS03735

14. Uridine 5'-monophosphate phosphohydrolase (rxn00708_c0), EC 3.1.3.5
   H2O + UMP → Phosphate + Uridine  (cytosol)
   Genes: EMIN_RS07515 and EMIN_RS07510 and EMIN_RS05275

15. Uridine:phosphate alpha-D-ribosyltransferase (rxn01366_c0), EC 2.4.2.2, 2.4.2.3
   Phosphate + Uridine ⇌ Uracil + Ribose 1-phosphate  (cytosol)
   Genes: EMIN_RS07940

16. UDP-glucose glucophosphohydrolase (rxn00212_c0), EC 3.6.1.45, 3.6.1.8, 3.6.1.9
   2 H+ + Glucose-1-phosphate + UMP → H2O + UDP-glucose  (cytosol)

17. ATP:UMP phosphotransferase (rxn00119_c0), EC 2.7.4.14, 2.7.4.22, 2.7.4.4
   ATP + H+ + UMP → ADP + UDP  (cytosol)

18. 5,10-methylenetetrahydrofolate,NADPH:dUMP C-methyltransferase (rxn04464_c0), EC 2.1.1.148
   5-10-Methylenetetrahydrofolate + dUMP + FADH2 → FAD + H+ + Tetrahydrofolate + dTMP  (cytosol)

19. Thymidylate 5'-phosphohydrolase (rxn01145_c0), EC 3.1.3.35, 3.1.3.5
   H2O + dTMP → Phosphate + Thymidine  (cytosol)
   Genes: EMIN_RS07515 and EMIN_RS07510 and EMIN_RS05275

20. ATP:thymidine 5'-phosphotransferase (rxn01143_c0), EC 2.7.1.21
   ATP + Thymidine ⇌ ADP + H+ + dTMP  (cytosol)
   Genes: EMIN_RS05210

21. ATP:dTMP phosphotransferase (rxn01513_c0), EC 2.7.4.12, 2.7.4.13, 2.7.4.9
   ATP + H+ + dTMP ⇌ ADP + dTDP  (cytosol)
   Genes: EMIN_RS07450

22. ATP:dTDP phosphotransferase (rxn01512_c0), EC 2.7.4.6
   ATP + dTDP ⇌ ADP + TTP  (cytosol)
   Genes: EMIN_RS07795

23. UTP:ammonia ligase(ADP-forming) (rxn00410_c0), EC 6.3.4.2
   ATP + NH3 + UTP ⇌ ADP + Phosphate + CTP + 2 H+  (cytosol)
   Genes: EMIN_RS04650

24. ATP:dCMP phosphotransferase (rxn01219_c0), EC 2.7.4.14, 2.7.4.25
   ATP + H+ + dCMP ⇌ ADP + dCDP  (cytosol)
   Genes: EMIN_RS02820

25. 2'-Deoxycytidine 5'-monophosphate phosphohydrolase (rxn01218_c0), EC 3.1.3.-, 3.1.3.5
   H2O + dCMP → Phosphate + Deoxycytidine  (cytosol)
   Genes: EMIN_RS07515 and EMIN_RS07510 and EMIN_RS05275

26. Orotidine-5'-phosphate:diphosphate phospho-alpha-D-ribosyl-transferase (rxn01362_c0), EC 2.4.2.10
   PRPP + Orotate → PPi + H+ + Orotidylic acid  (cytosol)
   Genes: EMIN_RS02150 and EMIN_RS06835

27. orotidine-5'-phosphate carboxy-lyase (UMP-forming) (rxn00710_c0), EC 4.1.1.23
   H+ + Orotidylic acid → CO2 + UMP  (cytosol)
   Genes: EMIN_RS03765

28. (S)-Dihydroorotate amidohydrolase (rxn01465_c0), EC 3.5.2.3
   H2O + S-Dihydroorotate ⇌ H+ + N-Carbamoyl-L-aspartate  (cytosol)
   Genes: EMIN_RS03745

29. Cytidine-5'-monophosphate phosphohydrolase (rxn00363_c0), EC 3.1.3.5, 3.1.3.91
   H2O + CMP → Phosphate + Cytidine  (cytosol)
   Genes: EMIN_RS07515 and EMIN_RS07510 and EMIN_RS05275

30. ITP:cytidine 5'-phosphotransferase (rxn00707_c0), EC 2.7.1.48
   ITP + Cytidine ⇌ CMP + H+ + IDP  (cytosol)
   Genes: EMIN_RS02820

31. hydrogen-carbonate:L-glutamine amido-ligase (ADP-forming, carbamate-phosphorylating) (rxn00414_c0), EC 6.3.5.5
   H2O + 2 ATP + L-Glutamine + H2CO3 → 2 ADP + Phosphate + L-Glutamate + 2 H+ + Carbamoylphosphate  (cytosol)
   Genes: EMIN_RS05285 and EMIN_RS05280

32. Carbamoyl-phosphate:L-aspartate carbamoyltransferase (rxn01018_c0), EC 2.1.3.2
   L-Aspartate + Carbamoylphosphate → Phosphate + H+ + N-Carbamoyl-L-aspartate  (cytosol)
   Genes: EMIN_RS03740

33. ATP:UDP phosphotransferase (rxn00117_c0), EC 2.7.4.6
   ATP + UDP ⇌ ADP + UTP  (cytosol)
   Genes: EMIN_RS07795

34. UTP:L-glutamine amido-ligase (ADP-forming) (rxn00412_c0), EC 6.3.4.2
   H2O + ATP + L-Glutamine + UTP → ADP + Phosphate + L-Glutamate + CTP + 2 H+  (cytosol)
   Genes: EMIN_RS04650